One subsystem of BL7 (wtscott31/megasphaera-mjr8396c-gem), a genome-scale metabolic model of an organism or community that the file does not name: 9 reactions and 2 genes.

- H2O + NAD + p-Hydroxybenzaldehyde <=> 2 H+ + NADH + 4-Hydroxybenzoate in the cytosol. 4-hydroxybenzaldehyde:NAD+ oxidoreductase (EC 1.2.1.28), encoded by APHX01000023_1_130 or APHX01000023_1_75.
- H2O + NADP + p-Hydroxybenzaldehyde <=> 2 H+ + NADPH + 4-Hydroxybenzoate in the cytosol. 4-Hydroxybenzaldehyde:NADP+ oxidoreductase (EC 1.2.1.96), encoded by APHX01000023_1_130 or APHX01000023_1_75.
- H2O + NAD + Benzaldehyde <=> 2 H+ + NADH + Benzoate in the cytosol. Benzaldehyde:NAD+ oxidoreductase (EC 1.2.1.29), encoded by APHX01000023_1_130 or APHX01000023_1_75.
- H2O + NADP + p-Tolualdehyde <=> 2 H+ + NADPH + Toluate in the cytosol. p-Methylbenzaldehyde:NADP+ oxidoreductase (EC 1.2.1.28), no gene assigned.
- H2O + NAD + p-Tolualdehyde <=> 2 H+ + NADH + Toluate in the cytosol. Benzaldehyde dehydrogenase (EC 1.2.1.28), no gene assigned.
- H2O + NADP + o-Tolualdehyde <=> 2 H+ + NADPH + o-Toluate in the cytosol. rxn03934 (EC 1.2.1.28), no gene assigned.
- H2O + NADP + m-Tolualdehyde <=> 2 H+ + NADPH + m-toluate in the cytosol. rxn03935 (EC 1.2.1.28), no gene assigned.
- H2O + NAD + m-Tolualdehyde <=> 2 H+ + NADH + m-toluate in the cytosol. Benzaldehyde dehydrogenase (EC 1.2.1.28), no gene assigned.
- H2O + NAD + 3-Hydroxybenzaldehyde <=> 2 H+ + NADH + 3-Hydroxybenzoate in the cytosol. 3-hydroxybenzaldehyde:NAD+ oxidoreductase (EC 1.2.1.28), encoded by APHX01000023_1_130 or APHX01000023_1_75.

Subsystem: mandelate degradation I